Cardiolipin Biosynthesis CL(10:0/14:0/16:1(11Z)/22:1(9Z)) (PW004104)

Organism: Saccharomyces cerevisiae S288C
Source: YMDB

Reactions of these enzymes among the pathway's metabolites
1. PA(10:0/14:0) + Hydrogen Ion + Cytidine triphosphate => Pyrophosphate + CDP-DG(10:0/14:0); enzyme: Phosphatidate cytidylyltransferase (CDS1), Phosphatidate cytidylyltransferase, mitochondrial (TAM41)
2. CDP-DG(10:0/14:0) + Glycerol 3-phosphate => PGP(16:0/16:0) + Hydrogen Ion + Cytidine monophosphate; enzyme: CDP-diacylglycerol--glycerol-3-phosphate 3-phosphatidyltransferase (PGS1)
3. PGP(16:0/16:0) + water => phosphate + PG(16:0/16:0); enzyme: Phosphatidylglycerophosphatase GEP4, mitochondrial (GEP4)
4. PG(16:0/16:0) + CDP-DG(16:1(11Z)/22:1(9Z)) => Cytidine monophosphate + Hydrogen Ion + CL(10:0/14:0/16:1(11Z)/22:1(9Z)); enzyme: Cardiolipin synthase (CRD1)
5. CL(10:0/14:0/16:1(11Z)/22:1(9Z)) => 1-MLCL(0:0/16:0/16:0/16:0); enzyme: Cld1p (N1P9W4)
6. 2-MLCL(16:0/16:0/16:0/0:0) => CL(10:0/14:0/16:1(11Z)/22:1(9Z)); enzyme: Taz1p (N1NWI7)

Proteins
Probable 1-acyl-sn-glycerol-3-phosphate acyltransferase (SLC1, YDL052C, P33333); Glycerol-3-phosphate O-acyltransferase 1 (GPT1, YBL011W, P32784); Glycerol-3-phosphate O-acyltransferase 2 (GPT2, YKR067W, P36148); Lysophospholipid acyltransferase (ALE1, YOR175C, Q08548); CDP-diacylglycerol--glycerol-3-phosphate 3-phosphatidyltransferase (PGS1, YCL004W, P25578); Phosphatidate cytidylyltransferase (CDS1, YBR029C, P38221); Cardiolipin synthase (CRD1, YDL142C, Q07560); Lipase 5 (TGL5, YOR081C, Q12043); Lipase 4 (TGL4, YKR089C, P36165); Phosphatidylglycerophosphatase GEP4, mitochondrial (GEP4, YHR100C, P38812); Taz1p (N1NWI7); Cld1p (N1P9W4); Mitochondrial distribution and morphology protein 35 (MDM35, YKL053C-A, O60200); Mitochondrial distribution and morphology protein 10 (MDM10, YAL010C, P18409); Maintenance of mitochondrial morphology protein 1 (MMM1, YLL006W, P41800); Mitochondrial distribution and morphology protein 34 (MDM34, YGL219C, P53083); Phosphatidate cytidylyltransferase, mitochondrial (TAM41, YGR046W, P53230); Protein UPS1, mitochondrial (UPS1, YLR193C, Q05776); Lysophosphatidic acid:oleoyl-CoA acyltransferase 1 (LOA1, YPR139C, Q06508); Mitochondrial distribution and morphology protein 12 (MDM12, YOL009C, Q92328)

Metabolites
Coenzyme A; Glycerol 3-phosphate; Pyrophosphate; LPA(16:0/0:0); Cytidine triphosphate; Palmityl-CoA; Dihydroxyacetone phosphate; Cytidine monophosphate; NADPH; NADP; hexadec-2-enoyl-CoA; palmitoyl-CoA; hydron; water; phosphate; PA(16:0/16:1(9Z)); CL(10:0/14:0/16:1(11Z)/22:1(9Z)); 1-MLCL(0:0/16:0/16:0/16:0); 2-MLCL(16:0/16:0/16:0/0:0); CDP-DG(10:0/14:0); CDP-DG(16:1(11Z)/22:1(9Z)); PA(10:0/14:0); PGP(16:0/16:0); PG(16:0/16:0); Glycerone phosphate